Platelet glycoprotein 4 (gene CD36, UniProt P16671, HMDBP02136, locus 7q11.2); also called CD36 antigen, FAT, Fatty acid translocase, GPIIIB, GPIV, Glycoprotein IIIb, Leukocyte differentiation antigen CD36, PAS IV, PAS-4 protein, Platelet collagen receptor, Platelet glycoprotein IV, Thrombospondin receptor (part 12 of 36)

Organism: Homo sapiens

Associated metabolites:
TG(22:0/22:5(7Z,10Z,13Z,16Z,19Z)/18:4(6Z,9Z,12Z,15Z)) (PMID 22753953); TG(22:0/22:5(7Z,10Z,13Z,16Z,19Z)/20:4(8Z,11Z,14Z,17Z)) (PMID 22753953); TG(22:0/22:5(7Z,10Z,13Z,16Z,19Z)/20:5(5Z,8Z,11Z,14Z,17Z)) (PMID 22753953); TG(22:0/22:5(7Z,10Z,13Z,16Z,19Z)/22:5(7Z,10Z,13Z,16Z,19Z)) (PMID 22753953); TG(22:0/22:5(7Z,10Z,13Z,16Z,19Z)/22:6(4Z,7Z,10Z,13Z,16Z,19Z)) (PMID 22753953); TG(22:0/22:5(7Z,10Z,13Z,16Z,19Z)/O-18:0) (PMID 22753953); TG(22:0/22:6(4Z,7Z,10Z,13Z,16Z,19Z)/22:0) (PMID 22753953); TG(22:0/22:6(4Z,7Z,10Z,13Z,16Z,19Z)/24:0) (PMID 22753953); TG(22:0/22:6(4Z,7Z,10Z,13Z,16Z,19Z)/14:1(9Z)) (PMID 22753953); TG(22:0/22:6(4Z,7Z,10Z,13Z,16Z,19Z)/16:1(9Z)) (PMID 22753953); TG(22:0/22:6(4Z,7Z,10Z,13Z,16Z,19Z)/18:1(11Z)) (PMID 22753953); TG(22:0/22:6(4Z,7Z,10Z,13Z,16Z,19Z)/18:1(9Z)) (PMID 22753953); TG(22:0/22:6(4Z,7Z,10Z,13Z,16Z,19Z)/20:1(11Z)) (PMID 22753953); TG(22:0/22:6(4Z,7Z,10Z,13Z,16Z,19Z)/20:3(5Z,8Z,11Z)) (PMID 22753953); TG(22:0/22:6(4Z,7Z,10Z,13Z,16Z,19Z)/22:1(13Z)) (PMID 22753953); TG(22:0/22:6(4Z,7Z,10Z,13Z,16Z,19Z)/24:1(15Z)) (PMID 22753953); TG(22:0/22:6(4Z,7Z,10Z,13Z,16Z,19Z)/18:2(9Z,12Z)) (PMID 22753953); TG(22:0/22:6(4Z,7Z,10Z,13Z,16Z,19Z)/18:3(6Z,9Z,12Z)) (PMID 22753953); TG(22:0/22:6(4Z,7Z,10Z,13Z,16Z,19Z)/20:2n6) (PMID 22753953); TG(22:0/22:6(4Z,7Z,10Z,13Z,16Z,19Z)/20:3n6) (PMID 22753953); TG(22:0/22:6(4Z,7Z,10Z,13Z,16Z,19Z)/20:4(5Z,8Z,11Z,14Z)) (PMID 22753953); TG(22:0/22:6(4Z,7Z,10Z,13Z,16Z,19Z)/22:2(13Z,16Z)) (PMID 22753953); TG(22:0/22:6(4Z,7Z,10Z,13Z,16Z,19Z)/22:4(7Z,10Z,13Z,16Z)) (PMID 22753953); TG(22:0/22:6(4Z,7Z,10Z,13Z,16Z,19Z)/22:5(4Z,7Z,10Z,13Z,16Z)) (PMID 22753953); TG(22:0/22:6(4Z,7Z,10Z,13Z,16Z,19Z)/18:3(9Z,12Z,15Z)) (PMID 22753953); TG(22:0/22:6(4Z,7Z,10Z,13Z,16Z,19Z)/18:4(6Z,9Z,12Z,15Z)) (PMID 22753953); TG(22:0/22:6(4Z,7Z,10Z,13Z,16Z,19Z)/20:4(8Z,11Z,14Z,17Z)) (PMID 22753953); TG(22:0/22:6(4Z,7Z,10Z,13Z,16Z,19Z)/20:5(5Z,8Z,11Z,14Z,17Z)) (PMID 22753953); TG(22:0/22:6(4Z,7Z,10Z,13Z,16Z,19Z)/22:5(7Z,10Z,13Z,16Z,19Z)) (PMID 22753953); TG(22:0/22:6(4Z,7Z,10Z,13Z,16Z,19Z)/22:6(4Z,7Z,10Z,13Z,16Z,19Z)) (PMID 22753953); TG(22:0/22:6(4Z,7Z,10Z,13Z,16Z,19Z)/O-18:0) (PMID 22753953); TG(22:0/O-18:0/22:0) (PMID 22753953); TG(22:0/O-18:0/24:0) (PMID 22753953); TG(22:0/O-18:0/14:1(9Z)) (PMID 22753953); TG(22:0/O-18:0/16:1(9Z)) (PMID 22753953); TG(22:0/O-18:0/18:1(11Z)) (PMID 22753953); TG(22:0/O-18:0/18:1(9Z)) (PMID 22753953); TG(22:0/O-18:0/20:1(11Z)) (PMID 22753953); TG(22:0/O-18:0/20:3(5Z,8Z,11Z)) (PMID 22753953); TG(22:0/O-18:0/22:1(13Z)) (PMID 22753953); TG(22:0/O-18:0/24:1(15Z)) (PMID 22753953); TG(22:0/O-18:0/18:2(9Z,12Z)) (PMID 22753953); TG(22:0/O-18:0/18:3(6Z,9Z,12Z)) (PMID 22753953); TG(22:0/O-18:0/20:2n6) (PMID 22753953); TG(22:0/O-18:0/20:3n6) (PMID 22753953); TG(22:0/O-18:0/20:4(5Z,8Z,11Z,14Z)) (PMID 22753953); TG(22:0/O-18:0/22:2(13Z,16Z)) (PMID 22753953); TG(22:0/O-18:0/22:4(7Z,10Z,13Z,16Z)) (PMID 22753953); TG(22:0/O-18:0/22:5(4Z,7Z,10Z,13Z,16Z)) (PMID 22753953); TG(22:0/O-18:0/18:3(9Z,12Z,15Z)) (PMID 22753953); TG(22:0/O-18:0/18:4(6Z,9Z,12Z,15Z)) (PMID 22753953); TG(22:0/O-18:0/20:4(8Z,11Z,14Z,17Z)) (PMID 22753953); TG(22:0/O-18:0/20:5(5Z,8Z,11Z,14Z,17Z)) (PMID 22753953); TG(22:0/O-18:0/22:5(7Z,10Z,13Z,16Z,19Z)) (PMID 22753953); TG(22:0/O-18:0/22:6(4Z,7Z,10Z,13Z,16Z,19Z)) (PMID 22753953); TG(24:0/14:0/24:0) (PMID 22753953); TG(24:0/14:0/14:1(9Z)) (PMID 22753953); TG(24:0/14:0/16:1(9Z)) (PMID 22753953); TG(24:0/14:0/18:1(11Z)) (PMID 22753953); TG(24:0/14:0/18:1(9Z)) (PMID 22753953); TG(24:0/14:0/20:1(11Z)) (PMID 22753953); TG(24:0/14:0/20:3(5Z,8Z,11Z)) (PMID 22753953); TG(24:0/14:0/22:1(13Z)) (PMID 22753953); TG(24:0/14:0/24:1(15Z)) (PMID 22753953); TG(24:0/14:0/18:2(9Z,12Z)) (PMID 22753953); TG(24:0/14:0/18:3(6Z,9Z,12Z)) (PMID 22753953); TG(24:0/14:0/20:2n6) (PMID 22753953); TG(24:0/14:0/20:3n6) (PMID 22753953); TG(24:0/14:0/20:4(5Z,8Z,11Z,14Z)) (PMID 22753953); TG(24:0/14:0/22:2(13Z,16Z)) (PMID 22753953); TG(24:0/14:0/22:4(7Z,10Z,13Z,16Z)) (PMID 22753953); TG(24:0/14:0/22:5(4Z,7Z,10Z,13Z,16Z)) (PMID 22753953); TG(24:0/14:0/18:3(9Z,12Z,15Z)) (PMID 22753953); TG(24:0/14:0/18:4(6Z,9Z,12Z,15Z)) (PMID 22753953); TG(24:0/14:0/20:4(8Z,11Z,14Z,17Z)) (PMID 22753953); TG(24:0/14:0/20:5(5Z,8Z,11Z,14Z,17Z)) (PMID 22753953); TG(24:0/14:0/22:5(7Z,10Z,13Z,16Z,19Z)) (PMID 22753953); TG(24:0/14:0/22:6(4Z,7Z,10Z,13Z,16Z,19Z)) (PMID 22753953); TG(24:0/14:0/O-18:0) (PMID 22753953); TG(24:0/15:0/24:0) (PMID 22753953); TG(24:0/15:0/14:1(9Z)) (PMID 22753953); TG(24:0/15:0/16:1(9Z)) (PMID 22753953); TG(24:0/15:0/18:1(11Z)) (PMID 22753953); TG(24:0/15:0/18:1(9Z)) (PMID 22753953); TG(24:0/15:0/20:1(11Z)) (PMID 22753953); TG(24:0/15:0/20:3(5Z,8Z,11Z)) (PMID 22753953); TG(24:0/15:0/22:1(13Z)) (PMID 22753953); TG(24:0/15:0/24:1(15Z)) (PMID 22753953); TG(24:0/15:0/18:2(9Z,12Z)) (PMID 22753953); TG(24:0/15:0/18:3(6Z,9Z,12Z)) (PMID 22753953); TG(24:0/15:0/20:2n6) (PMID 22753953); TG(24:0/15:0/20:3n6) (PMID 22753953); TG(24:0/15:0/20:4(5Z,8Z,11Z,14Z)) (PMID 22753953); TG(24:0/15:0/22:2(13Z,16Z)) (PMID 22753953); TG(24:0/15:0/22:4(7Z,10Z,13Z,16Z)) (PMID 22753953); TG(24:0/15:0/22:5(4Z,7Z,10Z,13Z,16Z)) (PMID 22753953); TG(24:0/15:0/18:3(9Z,12Z,15Z)) (PMID 22753953); TG(24:0/15:0/18:4(6Z,9Z,12Z,15Z)) (PMID 22753953); TG(24:0/15:0/20:4(8Z,11Z,14Z,17Z)) (PMID 22753953); TG(24:0/15:0/20:5(5Z,8Z,11Z,14Z,17Z)) (PMID 22753953); TG(24:0/15:0/22:5(7Z,10Z,13Z,16Z,19Z)) (PMID 22753953); TG(24:0/15:0/22:6(4Z,7Z,10Z,13Z,16Z,19Z)) (PMID 22753953); TG(24:0/15:0/O-18:0) (PMID 22753953); TG(24:0/16:0/24:0) (PMID 22753953); TG(24:0/16:0/14:1(9Z)) (PMID 22753953); TG(24:0/16:0/16:1(9Z)) (PMID 22753953); TG(24:0/16:0/18:1(11Z)) (PMID 22753953); TG(24:0/16:0/18:1(9Z)) (PMID 22753953); TG(24:0/16:0/20:1(11Z)) (PMID 22753953); TG(24:0/16:0/20:3(5Z,8Z,11Z)) (PMID 22753953); TG(24:0/16:0/22:1(13Z)) (PMID 22753953); TG(24:0/16:0/24:1(15Z)) (PMID 22753953); TG(24:0/16:0/18:2(9Z,12Z)) (PMID 22753953); TG(24:0/16:0/18:3(6Z,9Z,12Z)) (PMID 22753953); TG(24:0/16:0/20:2n6) (PMID 22753953); TG(24:0/16:0/20:3n6) (PMID 22753953); TG(24:0/16:0/20:4(5Z,8Z,11Z,14Z)) (PMID 22753953); TG(24:0/16:0/22:2(13Z,16Z)) (PMID 22753953); TG(24:0/16:0/22:4(7Z,10Z,13Z,16Z)) (PMID 22753953); TG(24:0/16:0/22:5(4Z,7Z,10Z,13Z,16Z)) (PMID 22753953); TG(24:0/16:0/18:3(9Z,12Z,15Z)) (PMID 22753953); TG(24:0/16:0/18:4(6Z,9Z,12Z,15Z)) (PMID 22753953); TG(24:0/16:0/20:4(8Z,11Z,14Z,17Z)) (PMID 22753953); TG(24:0/16:0/20:5(5Z,8Z,11Z,14Z,17Z)) (PMID 22753953); TG(24:0/16:0/22:5(7Z,10Z,13Z,16Z,19Z)) (PMID 22753953); TG(24:0/16:0/22:6(4Z,7Z,10Z,13Z,16Z,19Z)) (PMID 22753953); TG(24:0/16:0/O-18:0) (PMID 22753953); TG(24:0/18:0/24:0) (PMID 22753953); TG(24:0/18:0/14:1(9Z)) (PMID 22753953); TG(24:0/18:0/16:1(9Z)) (PMID 22753953); TG(24:0/18:0/18:1(11Z)) (PMID 22753953); TG(24:0/18:0/18:1(9Z)) (PMID 22753953); TG(24:0/18:0/20:1(11Z)) (PMID 22753953); TG(24:0/18:0/20:3(5Z,8Z,11Z)) (PMID 22753953); TG(24:0/18:0/22:1(13Z)) (PMID 22753953); TG(24:0/18:0/24:1(15Z)) (PMID 22753953); TG(24:0/18:0/18:2(9Z,12Z)) (PMID 22753953); TG(24:0/18:0/18:3(6Z,9Z,12Z)) (PMID 22753953); TG(24:0/18:0/20:2n6) (PMID 22753953); TG(24:0/18:0/20:3n6) (PMID 22753953); TG(24:0/18:0/20:4(5Z,8Z,11Z,14Z)) (PMID 22753953); TG(24:0/18:0/22:2(13Z,16Z)) (PMID 22753953); TG(24:0/18:0/22:4(7Z,10Z,13Z,16Z)) (PMID 22753953); TG(24:0/18:0/22:5(4Z,7Z,10Z,13Z,16Z)) (PMID 22753953); TG(24:0/18:0/18:3(9Z,12Z,15Z)) (PMID 22753953); TG(24:0/18:0/18:4(6Z,9Z,12Z,15Z)) (PMID 22753953); TG(24:0/18:0/20:4(8Z,11Z,14Z,17Z)) (PMID 22753953); TG(24:0/18:0/20:5(5Z,8Z,11Z,14Z,17Z)) (PMID 22753953); TG(24:0/18:0/22:5(7Z,10Z,13Z,16Z,19Z)) (PMID 22753953); TG(24:0/18:0/22:6(4Z,7Z,10Z,13Z,16Z,19Z)) (PMID 22753953); TG(24:0/18:0/O-18:0) (PMID 22753953); TG(24:0/20:0/24:0) (PMID 22753953); TG(24:0/20:0/14:1(9Z)) (PMID 22753953); TG(24:0/20:0/16:1(9Z)) (PMID 22753953); TG(24:0/20:0/18:1(11Z)) (PMID 22753953); TG(24:0/20:0/18:1(9Z)) (PMID 22753953); TG(24:0/20:0/20:1(11Z)) (PMID 22753953); TG(24:0/20:0/20:3(5Z,8Z,11Z)) (PMID 22753953); TG(24:0/20:0/22:1(13Z)) (PMID 22753953); TG(24:0/20:0/24:1(15Z)) (PMID 22753953); TG(24:0/20:0/18:2(9Z,12Z)) (PMID 22753953); TG(24:0/20:0/18:3(6Z,9Z,12Z)) (PMID 22753953); TG(24:0/20:0/20:2n6) (PMID 22753953); TG(24:0/20:0/20:3n6) (PMID 22753953); TG(24:0/20:0/20:4(5Z,8Z,11Z,14Z)) (PMID 22753953); TG(24:0/20:0/22:2(13Z,16Z)) (PMID 22753953); TG(24:0/20:0/22:4(7Z,10Z,13Z,16Z)) (PMID 22753953); TG(24:0/20:0/22:5(4Z,7Z,10Z,13Z,16Z)) (PMID 22753953); TG(24:0/20:0/18:3(9Z,12Z,15Z)) (PMID 22753953); TG(24:0/20:0/18:4(6Z,9Z,12Z,15Z)) (PMID 22753953); TG(24:0/20:0/20:4(8Z,11Z,14Z,17Z)) (PMID 22753953); TG(24:0/20:0/20:5(5Z,8Z,11Z,14Z,17Z)) (PMID 22753953); TG(24:0/20:0/22:5(7Z,10Z,13Z,16Z,19Z)) (PMID 22753953); TG(24:0/20:0/22:6(4Z,7Z,10Z,13Z,16Z,19Z)) (PMID 22753953); TG(24:0/20:0/O-18:0) (PMID 22753953); TG(24:0/22:0/24:0) (PMID 22753953); TG(24:0/22:0/14:1(9Z)) (PMID 22753953); TG(24:0/22:0/16:1(9Z)) (PMID 22753953); TG(24:0/22:0/18:1(11Z)) (PMID 22753953); TG(24:0/22:0/18:1(9Z)) (PMID 22753953); TG(24:0/22:0/20:1(11Z)) (PMID 22753953); TG(24:0/22:0/20:3(5Z,8Z,11Z)) (PMID 22753953); TG(24:0/22:0/22:1(13Z)) (PMID 22753953); TG(24:0/22:0/24:1(15Z)) (PMID 22753953); TG(24:0/22:0/18:2(9Z,12Z)) (PMID 22753953); TG(24:0/22:0/18:3(6Z,9Z,12Z)) (PMID 22753953); TG(24:0/22:0/20:2n6) (PMID 22753953); TG(24:0/22:0/20:3n6) (PMID 22753953); TG(24:0/22:0/20:4(5Z,8Z,11Z,14Z)) (PMID 22753953); TG(24:0/22:0/22:2(13Z,16Z)) (PMID 22753953); TG(24:0/22:0/22:4(7Z,10Z,13Z,16Z)) (PMID 22753953); TG(24:0/22:0/22:5(4Z,7Z,10Z,13Z,16Z)) (PMID 22753953); TG(24:0/22:0/18:3(9Z,12Z,15Z)) (PMID 22753953); TG(24:0/22:0/18:4(6Z,9Z,12Z,15Z)) (PMID 22753953); TG(24:0/22:0/20:4(8Z,11Z,14Z,17Z)) (PMID 22753953); TG(24:0/22:0/20:5(5Z,8Z,11Z,14Z,17Z)) (PMID 22753953); TG(24:0/22:0/22:5(7Z,10Z,13Z,16Z,19Z)) (PMID 22753953); TG(24:0/22:0/22:6(4Z,7Z,10Z,13Z,16Z,19Z)) (PMID 22753953); TG(24:0/22:0/O-18:0) (PMID 22753953); TG(24:0/24:0/24:0) (PMID 22753953); TG(24:0/24:0/14:1(9Z)) (PMID 22753953); TG(24:0/24:0/16:1(9Z)) (PMID 22753953); TG(24:0/24:0/18:1(11Z)) (PMID 22753953); TG(24:0/24:0/18:1(9Z)) (PMID 22753953); TG(24:0/24:0/20:1(11Z)) (PMID 22753953); TG(24:0/24:0/20:3(5Z,8Z,11Z)) (PMID 22753953); TG(24:0/24:0/22:1(13Z)) (PMID 22753953); TG(24:0/24:0/24:1(15Z)) (PMID 22753953); TG(24:0/24:0/18:2(9Z,12Z)) (PMID 22753953); TG(24:0/24:0/18:3(6Z,9Z,12Z)) (PMID 22753953); TG(24:0/24:0/20:2n6) (PMID 22753953); TG(24:0/24:0/20:3n6) (PMID 22753953); TG(24:0/24:0/20:4(5Z,8Z,11Z,14Z)) (PMID 22753953); TG(24:0/24:0/22:2(13Z,16Z)) (PMID 22753953); TG(24:0/24:0/22:4(7Z,10Z,13Z,16Z)) (PMID 22753953); TG(24:0/24:0/22:5(4Z,7Z,10Z,13Z,16Z)) (PMID 22753953); TG(24:0/24:0/18:3(9Z,12Z,15Z)) (PMID 22753953); TG(24:0/24:0/18:4(6Z,9Z,12Z,15Z)) (PMID 22753953); TG(24:0/24:0/20:4(8Z,11Z,14Z,17Z)) (PMID 22753953); TG(24:0/24:0/20:5(5Z,8Z,11Z,14Z,17Z)) (PMID 22753953); TG(24:0/24:0/22:5(7Z,10Z,13Z,16Z,19Z)) (PMID 22753953); TG(24:0/24:0/22:6(4Z,7Z,10Z,13Z,16Z,19Z)) (PMID 22753953); TG(24:0/24:0/O-18:0) (PMID 22753953); TG(24:0/14:1(9Z)/24:0) (PMID 22753953); TG(24:0/14:1(9Z)/14:1(9Z)) (PMID 22753953); TG(24:0/14:1(9Z)/16:1(9Z)) (PMID 22753953); TG(24:0/14:1(9Z)/18:1(11Z)) (PMID 22753953); TG(24:0/14:1(9Z)/18:1(9Z)) (PMID 22753953); TG(24:0/14:1(9Z)/20:1(11Z)) (PMID 22753953); TG(24:0/14:1(9Z)/20:3(5Z,8Z,11Z)) (PMID 22753953); TG(24:0/14:1(9Z)/22:1(13Z)) (PMID 22753953); TG(24:0/14:1(9Z)/24:1(15Z)) (PMID 22753953); TG(24:0/14:1(9Z)/18:2(9Z,12Z)) (PMID 22753953); TG(24:0/14:1(9Z)/18:3(6Z,9Z,12Z)) (PMID 22753953); TG(24:0/14:1(9Z)/20:2n6) (PMID 22753953); TG(24:0/14:1(9Z)/20:3n6) (PMID 22753953); TG(24:0/14:1(9Z)/20:4(5Z,8Z,11Z,14Z)) (PMID 22753953); TG(24:0/14:1(9Z)/22:2(13Z,16Z)) (PMID 22753953); TG(24:0/14:1(9Z)/22:4(7Z,10Z,13Z,16Z)) (PMID 22753953); TG(24:0/14:1(9Z)/22:5(4Z,7Z,10Z,13Z,16Z)) (PMID 22753953); TG(24:0/14:1(9Z)/18:3(9Z,12Z,15Z)) (PMID 22753953); TG(24:0/14:1(9Z)/18:4(6Z,9Z,12Z,15Z)) (PMID 22753953); TG(24:0/14:1(9Z)/20:4(8Z,11Z,14Z,17Z)) (PMID 22753953); TG(24:0/14:1(9Z)/20:5(5Z,8Z,11Z,14Z,17Z)) (PMID 22753953); TG(24:0/14:1(9Z)/22:5(7Z,10Z,13Z,16Z,19Z)) (PMID 22753953); TG(24:0/14:1(9Z)/22:6(4Z,7Z,10Z,13Z,16Z,19Z)) (PMID 22753953); TG(24:0/14:1(9Z)/O-18:0) (PMID 22753953); TG(24:0/16:1(9Z)/24:0) (PMID 22753953); TG(24:0/16:1(9Z)/14:1(9Z)) (PMID 22753953); TG(24:0/16:1(9Z)/16:1(9Z)) (PMID 22753953); TG(24:0/16:1(9Z)/18:1(11Z)) (PMID 22753953); TG(24:0/16:1(9Z)/18:1(9Z)) (PMID 22753953); TG(24:0/16:1(9Z)/20:1(11Z)) (PMID 22753953); TG(24:0/16:1(9Z)/20:3(5Z,8Z,11Z)) (PMID 22753953); TG(24:0/16:1(9Z)/22:1(13Z)) (PMID 22753953); TG(24:0/16:1(9Z)/24:1(15Z)) (PMID 22753953); TG(24:0/16:1(9Z)/18:2(9Z,12Z)) (PMID 22753953); TG(24:0/16:1(9Z)/18:3(6Z,9Z,12Z)) (PMID 22753953); TG(24:0/16:1(9Z)/20:2n6) (PMID 22753953); TG(24:0/16:1(9Z)/20:3n6) (PMID 22753953); TG(24:0/16:1(9Z)/20:4(5Z,8Z,11Z,14Z)) (PMID 22753953); TG(24:0/16:1(9Z)/22:2(13Z,16Z)) (PMID 22753953); TG(24:0/16:1(9Z)/22:4(7Z,10Z,13Z,16Z)) (PMID 22753953); TG(24:0/16:1(9Z)/22:5(4Z,7Z,10Z,13Z,16Z)) (PMID 22753953); TG(24:0/16:1(9Z)/18:3(9Z,12Z,15Z)) (PMID 22753953); TG(24:0/16:1(9Z)/18:4(6Z,9Z,12Z,15Z)) (PMID 22753953); TG(24:0/16:1(9Z)/20:4(8Z,11Z,14Z,17Z)) (PMID 22753953); TG(24:0/16:1(9Z)/20:5(5Z,8Z,11Z,14Z,17Z)) (PMID 22753953); TG(24:0/16:1(9Z)/22:5(7Z,10Z,13Z,16Z,19Z)) (PMID 22753953); TG(24:0/16:1(9Z)/22:6(4Z,7Z,10Z,13Z,16Z,19Z)) (PMID 22753953); TG(24:0/16:1(9Z)/O-18:0) (PMID 22753953); TG(24:0/18:1(11Z)/24:0) (PMID 22753953); TG(24:0/18:1(11Z)/14:1(9Z)) (PMID 22753953); TG(24:0/18:1(11Z)/16:1(9Z)) (PMID 22753953); TG(24:0/18:1(11Z)/18:1(11Z)) (PMID 22753953); TG(24:0/18:1(11Z)/18:1(9Z)) (PMID 22753953); TG(24:0/18:1(11Z)/20:1(11Z)) (PMID 22753953); TG(24:0/18:1(11Z)/20:3(5Z,8Z,11Z)) (PMID 22753953); TG(24:0/18:1(11Z)/22:1(13Z)) (PMID 22753953); TG(24:0/18:1(11Z)/24:1(15Z)) (PMID 22753953); TG(24:0/18:1(11Z)/18:2(9Z,12Z)) (PMID 22753953); TG(24:0/18:1(11Z)/18:3(6Z,9Z,12Z)) (PMID 22753953); TG(24:0/18:1(11Z)/20:2n6) (PMID 22753953); TG(24:0/18:1(11Z)/20:3n6) (PMID 22753953); TG(24:0/18:1(11Z)/20:4(5Z,8Z,11Z,14Z)) (PMID 22753953); TG(24:0/18:1(11Z)/22:2(13Z,16Z)) (PMID 22753953); TG(24:0/18:1(11Z)/22:4(7Z,10Z,13Z,16Z)) (PMID 22753953); TG(24:0/18:1(11Z)/22:5(4Z,7Z,10Z,13Z,16Z)) (PMID 22753953); TG(24:0/18:1(11Z)/18:3(9Z,12Z,15Z)) (PMID 22753953); TG(24:0/18:1(11Z)/18:4(6Z,9Z,12Z,15Z)) (PMID 22753953); TG(24:0/18:1(11Z)/20:4(8Z,11Z,14Z,17Z)) (PMID 22753953); TG(24:0/18:1(11Z)/20:5(5Z,8Z,11Z,14Z,17Z)) (PMID 22753953); TG(24:0/18:1(11Z)/22:5(7Z,10Z,13Z,16Z,19Z)) (PMID 22753953); TG(24:0/18:1(11Z)/22:6(4Z,7Z,10Z,13Z,16Z,19Z)) (PMID 22753953); TG(24:0/18:1(11Z)/O-18:0) (PMID 22753953); TG(24:0/18:1(9Z)/24:0) (PMID 22753953); TG(24:0/18:1(9Z)/14:1(9Z)) (PMID 22753953); TG(24:0/18:1(9Z)/16:1(9Z)) (PMID 22753953); TG(24:0/18:1(9Z)/18:1(11Z)) (PMID 22753953); TG(24:0/18:1(9Z)/18:1(9Z)) (PMID 22753953); TG(24:0/18:1(9Z)/20:1(11Z)) (PMID 22753953); TG(24:0/18:1(9Z)/20:3(5Z,8Z,11Z)) (PMID 22753953); TG(24:0/18:1(9Z)/22:1(13Z)) (PMID 22753953); TG(24:0/18:1(9Z)/24:1(15Z)) (PMID 22753953); TG(24:0/18:1(9Z)/18:2(9Z,12Z)) (PMID 22753953); TG(24:0/18:1(9Z)/18:3(6Z,9Z,12Z)) (PMID 22753953); TG(24:0/18:1(9Z)/20:2n6) (PMID 22753953); TG(24:0/18:1(9Z)/20:3n6) (PMID 22753953); TG(24:0/18:1(9Z)/20:4(5Z,8Z,11Z,14Z)) (PMID 22753953); TG(24:0/18:1(9Z)/22:2(13Z,16Z)) (PMID 22753953); TG(24:0/18:1(9Z)/22:4(7Z,10Z,13Z,16Z)) (PMID 22753953); TG(24:0/18:1(9Z)/22:5(4Z,7Z,10Z,13Z,16Z)) (PMID 22753953); TG(24:0/18:1(9Z)/18:3(9Z,12Z,15Z)) (PMID 22753953); TG(24:0/18:1(9Z)/18:4(6Z,9Z,12Z,15Z)) (PMID 22753953); TG(24:0/18:1(9Z)/20:4(8Z,11Z,14Z,17Z)) (PMID 22753953); TG(24:0/18:1(9Z)/20:5(5Z,8Z,11Z,14Z,17Z)) (PMID 22753953); TG(24:0/18:1(9Z)/22:5(7Z,10Z,13Z,16Z,19Z)) (PMID 22753953); TG(24:0/18:1(9Z)/22:6(4Z,7Z,10Z,13Z,16Z,19Z)) (PMID 22753953); TG(24:0/18:1(9Z)/O-18:0) (PMID 22753953); TG(24:0/20:1(11Z)/24:0) (PMID 22753953); TG(24:0/20:1(11Z)/14:1(9Z)) (PMID 22753953); TG(24:0/20:1(11Z)/16:1(9Z)) (PMID 22753953); TG(24:0/20:1(11Z)/18:1(11Z)) (PMID 22753953); TG(24:0/20:1(11Z)/18:1(9Z)) (PMID 22753953); TG(24:0/20:1(11Z)/20:1(11Z)) (PMID 22753953); TG(24:0/20:1(11Z)/20:3(5Z,8Z,11Z)) (PMID 22753953); TG(24:0/20:1(11Z)/22:1(13Z)) (PMID 22753953); TG(24:0/20:1(11Z)/24:1(15Z)) (PMID 22753953); TG(24:0/20:1(11Z)/18:2(9Z,12Z)) (PMID 22753953); TG(24:0/20:1(11Z)/18:3(6Z,9Z,12Z)) (PMID 22753953); TG(24:0/20:1(11Z)/20:2n6) (PMID 22753953); TG(24:0/20:1(11Z)/20:3n6) (PMID 22753953); TG(24:0/20:1(11Z)/20:4(5Z,8Z,11Z,14Z)) (PMID 22753953); TG(24:0/20:1(11Z)/22:2(13Z,16Z)) (PMID 22753953); TG(24:0/20:1(11Z)/22:4(7Z,10Z,13Z,16Z)) (PMID 22753953); TG(24:0/20:1(11Z)/22:5(4Z,7Z,10Z,13Z,16Z)) (PMID 22753953); TG(24:0/20:1(11Z)/18:3(9Z,12Z,15Z)) (PMID 22753953); TG(24:0/20:1(11Z)/18:4(6Z,9Z,12Z,15Z)) (PMID 22753953); TG(24:0/20:1(11Z)/20:4(8Z,11Z,14Z,17Z)) (PMID 22753953); TG(24:0/20:1(11Z)/20:5(5Z,8Z,11Z,14Z,17Z)) (PMID 22753953); TG(24:0/20:1(11Z)/22:5(7Z,10Z,13Z,16Z,19Z)) (PMID 22753953); TG(24:0/20:1(11Z)/22:6(4Z,7Z,10Z,13Z,16Z,19Z)) (PMID 22753953); TG(24:0/20:1(11Z)/O-18:0) (PMID 22753953); TG(24:0/20:3(5Z,8Z,11Z)/24:0) (PMID 22753953); TG(24:0/20:3(5Z,8Z,11Z)/14:1(9Z)) (PMID 22753953); TG(24:0/20:3(5Z,8Z,11Z)/16:1(9Z)) (PMID 22753953); TG(24:0/20:3(5Z,8Z,11Z)/18:1(11Z)) (PMID 22753953); TG(24:0/20:3(5Z,8Z,11Z)/18:1(9Z)) (PMID 22753953); TG(24:0/20:3(5Z,8Z,11Z)/20:1(11Z)) (PMID 22753953); TG(24:0/20:3(5Z,8Z,11Z)/20:3(5Z,8Z,11Z)) (PMID 22753953); TG(24:0/20:3(5Z,8Z,11Z)/22:1(13Z)) (PMID 22753953); TG(24:0/20:3(5Z,8Z,11Z)/24:1(15Z)) (PMID 22753953); TG(24:0/20:3(5Z,8Z,11Z)/18:2(9Z,12Z)) (PMID 22753953); TG(24:0/20:3(5Z,8Z,11Z)/18:3(6Z,9Z,12Z)) (PMID 22753953); TG(24:0/20:3(5Z,8Z,11Z)/20:2n6) (PMID 22753953); TG(24:0/20:3(5Z,8Z,11Z)/20:3n6) (PMID 22753953); TG(24:0/20:3(5Z,8Z,11Z)/20:4(5Z,8Z,11Z,14Z)) (PMID 22753953); TG(24:0/20:3(5Z,8Z,11Z)/22:2(13Z,16Z)) (PMID 22753953); TG(24:0/20:3(5Z,8Z,11Z)/22:4(7Z,10Z,13Z,16Z)) (PMID 22753953); TG(24:0/20:3(5Z,8Z,11Z)/22:5(4Z,7Z,10Z,13Z,16Z)) (PMID 22753953); TG(24:0/20:3(5Z,8Z,11Z)/18:3(9Z,12Z,15Z)) (PMID 22753953); TG(24:0/20:3(5Z,8Z,11Z)/18:4(6Z,9Z,12Z,15Z)) (PMID 22753953); TG(24:0/20:3(5Z,8Z,11Z)/20:4(8Z,11Z,14Z,17Z)) (PMID 22753953); TG(24:0/20:3(5Z,8Z,11Z)/20:5(5Z,8Z,11Z,14Z,17Z)) (PMID 22753953); TG(24:0/20:3(5Z,8Z,11Z)/22:5(7Z,10Z,13Z,16Z,19Z)) (PMID 22753953); TG(24:0/20:3(5Z,8Z,11Z)/22:6(4Z,7Z,10Z,13Z,16Z,19Z)) (PMID 22753953); TG(24:0/20:3(5Z,8Z,11Z)/O-18:0) (PMID 22753953); TG(24:0/22:1(13Z)/24:0) (PMID 22753953); TG(24:0/22:1(13Z)/14:1(9Z)) (PMID 22753953); TG(24:0/22:1(13Z)/16:1(9Z)) (PMID 22753953); TG(24:0/22:1(13Z)/18:1(11Z)) (PMID 22753953); TG(24:0/22:1(13Z)/18:1(9Z)) (PMID 22753953); TG(24:0/22:1(13Z)/20:1(11Z)) (PMID 22753953); TG(24:0/22:1(13Z)/20:3(5Z,8Z,11Z)) (PMID 22753953); TG(24:0/22:1(13Z)/22:1(13Z)) (PMID 22753953); TG(24:0/22:1(13Z)/24:1(15Z)) (PMID 22753953); TG(24:0/22:1(13Z)/18:2(9Z,12Z)) (PMID 22753953); TG(24:0/22:1(13Z)/18:3(6Z,9Z,12Z)) (PMID 22753953); TG(24:0/22:1(13Z)/20:2n6) (PMID 22753953); TG(24:0/22:1(13Z)/20:3n6) (PMID 22753953); TG(24:0/22:1(13Z)/20:4(5Z,8Z,11Z,14Z)) (PMID 22753953); TG(24:0/22:1(13Z)/22:2(13Z,16Z)) (PMID 22753953); TG(24:0/22:1(13Z)/22:4(7Z,10Z,13Z,16Z)) (PMID 22753953); TG(24:0/22:1(13Z)/22:5(4Z,7Z,10Z,13Z,16Z)) (PMID 22753953); TG(24:0/22:1(13Z)/18:3(9Z,12Z,15Z)) (PMID 22753953); TG(24:0/22:1(13Z)/18:4(6Z,9Z,12Z,15Z)) (PMID 22753953); TG(24:0/22:1(13Z)/20:4(8Z,11Z,14Z,17Z)) (PMID 22753953); TG(24:0/22:1(13Z)/20:5(5Z,8Z,11Z,14Z,17Z)) (PMID 22753953); TG(24:0/22:1(13Z)/22:5(7Z,10Z,13Z,16Z,19Z)) (PMID 22753953); TG(24:0/22:1(13Z)/22:6(4Z,7Z,10Z,13Z,16Z,19Z)) (PMID 22753953); TG(24:0/22:1(13Z)/O-18:0) (PMID 22753953); TG(24:0/24:1(15Z)/24:0) (PMID 22753953); TG(24:0/24:1(15Z)/14:1(9Z)) (PMID 22753953); TG(24:0/24:1(15Z)/16:1(9Z)) (PMID 22753953); TG(24:0/24:1(15Z)/18:1(11Z)) (PMID 22753953); TG(24:0/24:1(15Z)/18:1(9Z)) (PMID 22753953); TG(24:0/24:1(15Z)/20:1(11Z)) (PMID 22753953); TG(24:0/24:1(15Z)/20:3(5Z,8Z,11Z)) (PMID 22753953); TG(24:0/24:1(15Z)/22:1(13Z)) (PMID 22753953); TG(24:0/24:1(15Z)/24:1(15Z)) (PMID 22753953); TG(24:0/24:1(15Z)/18:2(9Z,12Z)) (PMID 22753953); TG(24:0/24:1(15Z)/18:3(6Z,9Z,12Z)) (PMID 22753953); TG(24:0/24:1(15Z)/20:2n6) (PMID 22753953); TG(24:0/24:1(15Z)/20:3n6) (PMID 22753953); TG(24:0/24:1(15Z)/20:4(5Z,8Z,11Z,14Z)) (PMID 22753953); TG(24:0/24:1(15Z)/22:2(13Z,16Z)) (PMID 22753953); TG(24:0/24:1(15Z)/22:4(7Z,10Z,13Z,16Z)) (PMID 22753953); TG(24:0/24:1(15Z)/22:5(4Z,7Z,10Z,13Z,16Z)) (PMID 22753953); TG(24:0/24:1(15Z)/18:3(9Z,12Z,15Z)) (PMID 22753953); TG(24:0/24:1(15Z)/18:4(6Z,9Z,12Z,15Z)) (PMID 22753953); TG(24:0/24:1(15Z)/20:4(8Z,11Z,14Z,17Z)) (PMID 22753953); TG(24:0/24:1(15Z)/20:5(5Z,8Z,11Z,14Z,17Z)) (PMID 22753953); TG(24:0/24:1(15Z)/22:5(7Z,10Z,13Z,16Z,19Z)) (PMID 22753953); TG(24:0/24:1(15Z)/22:6(4Z,7Z,10Z,13Z,16Z,19Z)) (PMID 22753953); TG(24:0/24:1(15Z)/O-18:0) (PMID 22753953); TG(24:0/18:2(9Z,12Z)/24:0) (PMID 22753953); TG(24:0/18:2(9Z,12Z)/14:1(9Z)) (PMID 22753953); TG(24:0/18:2(9Z,12Z)/16:1(9Z)) (PMID 22753953); TG(24:0/18:2(9Z,12Z)/18:1(11Z)) (PMID 22753953); TG(24:0/18:2(9Z,12Z)/18:1(9Z)) (PMID 22753953); TG(24:0/18:2(9Z,12Z)/20:1(11Z)) (PMID 22753953); TG(24:0/18:2(9Z,12Z)/20:3(5Z,8Z,11Z)) (PMID 22753953); TG(24:0/18:2(9Z,12Z)/22:1(13Z)) (PMID 22753953); TG(24:0/18:2(9Z,12Z)/24:1(15Z)) (PMID 22753953); TG(24:0/18:2(9Z,12Z)/18:2(9Z,12Z)) (PMID 22753953); TG(24:0/18:2(9Z,12Z)/18:3(6Z,9Z,12Z)) (PMID 22753953); TG(24:0/18:2(9Z,12Z)/20:2n6) (PMID 22753953); TG(24:0/18:2(9Z,12Z)/20:3n6) (PMID 22753953); TG(24:0/18:2(9Z,12Z)/20:4(5Z,8Z,11Z,14Z)) (PMID 22753953); TG(24:0/18:2(9Z,12Z)/22:2(13Z,16Z)) (PMID 22753953); TG(24:0/18:2(9Z,12Z)/22:4(7Z,10Z,13Z,16Z)) (PMID 22753953); TG(24:0/18:2(9Z,12Z)/22:5(4Z,7Z,10Z,13Z,16Z)) (PMID 22753953); TG(24:0/18:2(9Z,12Z)/18:3(9Z,12Z,15Z)) (PMID 22753953); TG(24:0/18:2(9Z,12Z)/18:4(6Z,9Z,12Z,15Z)) (PMID 22753953); TG(24:0/18:2(9Z,12Z)/20:4(8Z,11Z,14Z,17Z)) (PMID 22753953); TG(24:0/18:2(9Z,12Z)/20:5(5Z,8Z,11Z,14Z,17Z)) (PMID 22753953); TG(24:0/18:2(9Z,12Z)/22:5(7Z,10Z,13Z,16Z,19Z)) (PMID 22753953); TG(24:0/18:2(9Z,12Z)/22:6(4Z,7Z,10Z,13Z,16Z,19Z)) (PMID 22753953); TG(24:0/18:2(9Z,12Z)/O-18:0) (PMID 22753953); TG(24:0/18:3(6Z,9Z,12Z)/24:0) (PMID 22753953)